SRR9219863.asm1 (Gibbons-Lab/2021_microbiome_course_data): genome-scale metabolic model of an organism or community that the file does not name
File SRR9219863.asm1.xml.gz in the GitHub repository Gibbons-Lab/2021_microbiome_course_data.
Description: This model was built with CarveMe version 1.5.1

The model has 4055 reactions, 2188 metabolites and 1961 genes. Metabolites by compartment: cytosol 1268, periplasm 469, extracellular space 451.
The model file names no subsystems; reactions are grouped by the subsystem or pathway that their identifiers have in BiGG, VMH, KEGG or MetaCyc, so a group may be only a fragment of its pathway.

Subsystems (reactions, genes):
- Exchange and demand reactions: 447, 0
- Transport, Inner Membrane: 406, 355
- Transport, Outer Membrane Porin: 283, 12
- Transport: 230, 300
- Alternate Carbon Metabolism: 209, 278
- Cofactor and Prosthetic Group Biosynthesis: 168, 240
- Glycerophospholipid metabolism: 161, 37
- Nucleotide Salvage Pathway: 150, 153
- Fatty Acid Metabolism: 142, 20
- Inorganic Ion Transport and Metabolism: 106, 128
- PHAs Metabolism: 96, 4
- Transport, Outer Membrane: 87, 29
- Transport, extracellular: 67, 89
- Arginine and proline metabolism: 60, 69
- Oxidative Phosphorylation: 60, 122
- Reactions with no subsystem: 57, 55
- Membrane Lipid Metabolism: 57, 31
- Cell Envelope Biosynthesis: 53, 53
- Amino Acid Metabolism: 52, 28
- Nucleotide Metabolism: 48, 23
- Murein Recycling: 38, 48
- Glycolysis / Gluconeogenesis: 34, 72
- Methionine Metabolism: 33, 30
- Purine and Pyrimidine Biosynthesis: 31, 58
- Nitrogen metabolism: 27, 35
- Cofactor and Prosthetic Group Metabolism: 26, 35
- Tyrosine, Tryptophan, and Phenylalanine Metabolism: 25, 53
- Valine, leucine, and isoleucine metabolism: 24, 43
- Transport, ABC system: 23, 30
- Pyruvate metabolism: 22, 54
- Alternate Carbon and Nitrogen source, Amines and Polyamines Metabolism: 21, 14
- Pyrimidine metabolism: 21, 10
- Cysteine Metabolism: 20, 38
- Citric Acid Cycle: 19, 45
- Amino acids and related molecules: 19, 21
- Transport, solvent extrusion: 19, 11
- Folate Metabolism: 18, 32
- Threonine and Lysine Metabolism: 18, 45
- Glycine and Serine Metabolism: 17, 34
- Carbohydrates and related molecules: 17, 15
- Murein Biosynthesis: 16, 22
- Butanoate metabolism: 15, 27
- Pentose phosphate pathway: 15, 29
- Alternate Carbon and Nitrogen source, Dipeptide Metabolism: 14, 2
- Histidine metabolism: 14, 23
- Starch and sucrose metabolism: 13, 13
- ATP-driven transport: 13, 18
- Valine, leucine and isoleucine degradation: 12, 20
- 4 hydroxyphenylacetate catabolism: 11, 9
- Carbohydrate Metabolism: 11, 9
- Energy Production and Conversion: 11, 9
- Purine metabolism: 11, 11
- Lysine metabolism: 11, 11
- Xenobiotic tolerance: 11, 6
- Aromatic Compounds Degradation, Toluene Pathway: 10, 1
- Lipids: 10, 12
- Alanine and Aspartate Metabolism: 10, 24
- Aromatic Compound degradation: 10, 8
- Alternate Carbon and Nitrogen source, D Amino acids Metabolism: 9, 2
- Glycine, serine and threonine metabolism: 9, 15
- Glutamate metabolism: 9, 26
- Fructose and mannose metabolism: 8, 14
- Methylglyoxal Metabolism: 8, 19
- Secondary transporters: 8, 12
- Vitamins and Cofactor Biosynthesis: 8, 8
- Redox Metabolism: 8, 11
- Lipid Metabolism: 8, 7
- Phenylalanine, tyrosine and tryptophan biosynthesis: 8, 10
- Phosphate and sulfur: 8, 3
- Anaplerotic Reactions: 8, 16
- Metabolite Repair: 8, 2
- Central Metabolism: 7, 14
- Lysine biosynthesis: 7, 6
- Fatty Acid Degradation: 7, 9
- Nucleotides: 7, 9
- Energy Metabolism: 7, 16
- Fatty acid activation: 7, 6
- Glyoxylate Metabolism: 6, 12
- Heavy Metal Tolerance: 6, 3
- Folate biosynthesis: 6, 7
- Glyoxylate and dicarboxylate metabolism: 6, 15
- Terpenoid backbone biosynthesis: 6, 4
- NAD Metabolism: 6, 8
- Polyprenyl Metabolism: 6, 5
- Iron uptake and metabolism: 6, 10
- Nucleotides and nucleic acids: 5, 5
- Propanoate metabolism: 5, 5
- TCA cycle: 5, 10
- Tryptophan metabolism: 5, 11
- Alternate Carbon and Nitrogen source, Nucleotide Metabolism: 5, 3
- PEP-dependent transporter: 5, 16
- Membrane bioenergetics: 5, 15
- Pyrimidine catabolism: 5, 5
- Aromatic Acid Breakdown: 4, 8
- Selenoamino acid metabolism: 4, 6
- Glycerolipid metabolism: 4, 13
- Sulfur metabolism: 4, 5
- Galactose metabolism: 4, 3
- Fatty acid synthesis: 4, 10
- Oxidoreduction of electron transfer metabolites: 4, 6
- Xylan Metabolism: 4, 1
- Glycolysis: 3, 2
- penicillin breakdown: 3, 4
- Amino acid metabolism: Valine, Leucine and Isoleucine biosynthesis: 3, 4
- Riboflavin metabolism: 3, 8
- Phosphonate and phosphinate metabolism: 3, 1
- Thiamine metabolism: 3, 3
- Purine metabolism (De novo): 3, 4
- Stickland Reaction: 3, 3
- Vitamin B12 and protoheme metabolism: 3, 3
- Nicotinate and nicotinamide metabolism: 3, 2
- Cell Envelope Biosynthesis, Cellulose Metabolism: 3, 5
- Transport of unknown mechanism: 3, 1
- Lysine degradation: 3, 4
- Other Amino Acid Metabolism: 3, 4
- One carbon pool by folate: 3, 5
- Alternate Carbon source: 3, 5
- Glutathione metabolism: 3, 5
- Respiratory chain: 3, 12
- Inorganic polyphosphates metabolism: 3, 2
- Channel-type facilitator: 3, 13
- Cell Wall/Membrane/Envelope Metabolism: 3, 3
- Phenylalanine metabolism: 3, 8
- 1 2 Propanediol Catabolism: 2, 8
- Alternate Carbon: 2, 2
- Pantothenate and CoA biosynthesis: 2, 2
- Ubiquinone and other terpenoid-quinone biosynthesis: 2, 2
- Coenzymes and prosthetic groups: 2, 3
- beta-Alanine metabolism: 2, 2
- Alternate Carbon and Nitrogen source, Ectoine Metabolism: 2, 3
- ROS Detoxification: 2, 4
- Glycerolipid Synthesis: 2, 2
- Sulfite metabolism: 2, 4
- Aromatic Compounds Degradation, Phenylacetyl CoA Catabolom: 2, 1
- Phenylacetyl-CoA pathway: 2, 5
- Photosynthesis: 2, 3
- Putative Transporters: 2, 2
- Glucan Metabolism: 2, 1
- Tyrosine metabolism: 2, 2
- Mannitol Metabolism: 2, 1
- Nitrite metabolism: 2, 2
- Biomass and maintenance functions: 2, 3
- Gluconeogenesis: 2, 4
- Vitamin B6 metabolism: 2, 3
- Aminosugar metabolism: 2, 3
- Alanine, aspartate and glutamate metabolism: 1, 2
- Aromatic Compounds Degradation, B Ketoadipate pathway: 1, 2
- Benzoate degradation: 1, 2
- Urea cycle and metabolism of amino groups: 1, 2
- Cofactor and Prosthetic Group Biosynthesis, Thiamine Metabolism: 1, 0
- PHB byosynthesis: 1, 1
- Aminosugars metabolism: 1, 1
- Alternate Carbon, Butanediol Metabolism: 1, 3
- Vitamins & Cofactor Biosynthesis: 1, 1
- IMP Biosynthesis: 1, 3
- Ubiquinone Biosynthesis: 1, 1
- Cofactor and Prosthetic Group Biosynthesis, Pantothenate and CoA Biosynthesis: 1, 1
- Urea cycle/amino group metabolism: 1, 1
- ARG transport: 1, 1
- Carbon metabolism: 1, 2
- UTP/CTP de novo Synthesis: 1, 1
- Pyrimidine Biosynthesis: 1, 1
- Alternate Carbon, Ascorbate and Aldarate Metabolism: 1, 1
- Methionine Salvage: 1, 0
- Methane metabolism: 1, 13
- Cholesterol metabolism: 1, 4
- Calvin cycle/Pentose phosphate pathway: 1, 1
- Hydrogen production: 1, 3
- Teichoic acid biosynthesis: 1, 1
- Citrate cycle (TCA cycle): 1, 1
- Fatty acid elongation: 1, 7
- Laminarine Metabolism: 1, 1
- Cofactor and Prosthetic Group Biosynthesis, Terpenoid backbone biosynthesis: 1, 2
- Inositol phosphate metabolism: 1, 1
- Inositol Metabolism: 1, 1
- Cofactor biosynthesis: Folate biosynthesis: 1, 1
- Other: 1, 0
- NO3 transport: 1, 2
- Porphyrin and chlorophyll metabolism: 1, 1
- Pyruvate metabolism/TCA Reactions: 1, 1
- Glyoxylate Biosynthesis: 1, 0
- Aromatic Compounds Degradation, Homogentisate pathway: 1, 0
- Phosphonate and phosphate metabolism: 1, 2
- CoA Biosynthesis: 1, 1
- Amino acid metabolism: Proline and Arginine metabolism: 1, 0
- Translation: 1, 2
- Raffinose Metabolism: 1, 1
- superoxide radicals degradation: 1, 1
- FUM transport: 1, 1
- Sulfur Cysteine and methionine metabolism: 1, 1
- Amino sugar and nucleotide sugar metabolism: 1, 1
- UREA CYCLE: 1, 1

Biomass reaction Biomass reaction: 0.000223 10-Formyltetrahydrofolate + 0.513689 L-Alanine + 0.000223 S-Adenosyl-L-methionine + 0.295792 L-Arginine + 0.241055 L-Asparagine + 0.241055 L-Aspartate + 54.1248 ATP + 0.005205 Calcium + 0.005205 Chloride + 0.000576 Coenzyme A + 0.0001 Co2+ + 0.133508 CTP + 0.000709 Copper + 0.09158 L-Cysteine + 0.026166 DATP + 0.027017 DCTP + 0.027017 DGTP + 0.026166 DTTP + 0.000223 Flavin adenine dinucleotide oxidized + 0.006715 Fe2+ + 0.007808 Iron (Fe3+) + 0.26316 L-Glutamine + 0.26316 L-Glutamate + 0.612638 Glycine + 0.215096 GTP + 48.6015 H2O + 0.094738 L-Histidine + 0.290529 L-Isoleucine + 0.195193 Potassium + 0.450531 L-Leucine + 0.343161 L-Lysine + 0.153686 L-Methionine + 0.008675 Magnesium + 0.000223 5,10-Methylenetetrahydrofolate + 0.000691 Manganese + 0.0001 Menaquinol 8 + 0.001831 Nicotinamide adenine dinucleotide + 0.000447 Nicotinamide adenine dinucleotide phosphate + 0.185265 L-Phenylalanine + 0.221055 L-Proline + 0.000223 Pyridoxal 5'-phosphate + 0.000223 Riboflavin C17H20N4O6 + 0.215792 L-Serine + 0.004338 Sulfate + 0.000223 5,6,7,8-Tetrahydrofolate + 0.000223 Thiamine diphosphate + 0.253687 L-Threonine + 0.056843 L-Tryptophan + 0.137896 L-Tyrosine + 0.1 Undecaprenyl-diphospho-N-acetylmuramoyl-(N-acetylglucosamine)-L-ala-D-glu-meso-2,6-diaminopimeloyl-D-ala-D-ala + 0.144104 UTP + 0.423162 L-Valine + 0.000341 Zinc => 53.95 ADP + 53.95 H+ + 53.9457 Phosphate + 0.773903 Diphosphate